Thiamine metabolism - Pseudomonas sp. CCOS 191
KEGG pathway psec00730
Organism: Pseudomonas sp. CCOS 191 (Prokaryotes > Bacteria > other Gammaproteobacteria > Pseudomonas)
Projected from a reference pathway through KEGG orthologs, so not all of it need apply to this organism.
Class: Metabolism > Metabolism of cofactors and vitamins

Thiamine biosynthesis, prokaryotes, AIR (+ DXP/glycine) => TMP/TPP (module M00895, partly present)
(1) Sulfur-carrier protein => Adenylyl-[sulfur-carrier protein]. Reaction R07459. No gene is listed for this step.
(2) Adenylyl-[sulfur-carrier protein] => Thiocarboxy-[sulfur-carrier protein]. [Enzyme]-S-sulfanylcysteine + Adenylyl-[sulfur-carrier protein] + Reduced acceptor <=> AMP + Thiocarboxy-[sulfur-carrier protein] + [Enzyme]-cysteine + Acceptor (R07461, EC 2.8.1.4). Catalysed by tRNA uracil 4-sulfurtransferase: thiI (CCOS191_0440).
(3) New starting compound: Glycine => Iminoglycine. Glycine + Oxygen <=> Iminoglycine + Hydrogen peroxide (R07463, EC 1.4.3.19). Catalysed by glycine oxidase: CCOS191_0826.
(4) 1-Deoxy-D-xylulose 5-phosphate + Iminoglycine + Thiocarboxy-[sulfur-carrier protein] => 2-[(2R,5Z)-2-Carboxy-4-methylthiazol-5(2H)-ylidene]ethyl phosphate. 1-Deoxy-D-xylulose 5-phosphate + Iminoglycine + Thiocarboxy-[sulfur-carrier protein] <=> 2-[(2R,5Z)-2-Carboxy-4-methylthiazol-5(2H)-ylidene]ethyl phosphate + Sulfur-carrier protein + 2 H2O (R10247, EC 2.8.1.10). Catalysed by thiazole synthase: thiG (CCOS191_0361).
(5) 2-[(2R,5Z)-2-Carboxy-4-methylthiazol-5(2H)-ylidene]ethyl phosphate => 2-(2-Carboxy-4-methylthiazol-5-yl)ethyl phosphate. Reaction R09977. No gene is listed for this step.
(6) New starting compound: Aminoimidazole ribotide => 4-Amino-2-methyl-5-(phosphooxymethyl)pyrimidine. Aminoimidazole ribotide + S-Adenosyl-L-methionine <=> 4-Amino-2-methyl-5-(phosphooxymethyl)pyrimidine + 5'-Deoxyadenosine + L-Methionine + Formate + CO (R03472, EC 4.1.99.17). Catalysed by phosphomethylpyrimidine synthase: thiC (CCOS191_0564).
(7) 4-Amino-2-methyl-5-(phosphooxymethyl)pyrimidine => 4-Amino-5-hydroxymethyl-2-methylpyrimidine diphosphate. ATP + 4-Amino-2-methyl-5-(phosphooxymethyl)pyrimidine <=> ADP + 4-Amino-5-hydroxymethyl-2-methylpyrimidine diphosphate (R04509, EC 2.7.4.7). Catalysed by hydroxymethylpyrimidine/phosphomethylpyrimidine kinase: CCOS191_4736.
(8) 4-Amino-5-hydroxymethyl-2-methylpyrimidine diphosphate + 2-(2-Carboxy-4-methylthiazol-5-yl)ethyl phosphate => Thiamin monophosphate. 4-Amino-5-hydroxymethyl-2-methylpyrimidine diphosphate + 2-(2-Carboxy-4-methylthiazol-5-yl)ethyl phosphate <=> Thiamin monophosphate + Diphosphate + CO2 (R10712, EC 2.5.1.3). Catalysed by thiamine-phosphate pyrophosphorylase: thiE (CCOS191_4737).
(9) Thiamin monophosphate => Thiamin diphosphate. ATP + Thiamin monophosphate <=> ADP + Thiamin diphosphate (R00617, EC 2.7.4.16). Catalysed by thiamine-monophosphate kinase: thiL (CCOS191_4805).

Thiamine salvage pathway, HMP/HET => TMP (module M00899, partly present)
(1) 5-(2-Hydroxyethyl)-4-methylthiazole => 4-Methyl-5-(2-phosphooxyethyl)thiazole. Reaction R04448. No gene is listed for this step.
(2) New starting compound: 4-Amino-5-hydroxymethyl-2-methylpyrimidine => 4-Amino-2-methyl-5-(phosphooxymethyl)pyrimidine. ATP + 4-Amino-5-hydroxymethyl-2-methylpyrimidine <=> ADP + 4-Amino-2-methyl-5-(phosphooxymethyl)pyrimidine (R03471, EC 2.7.1.49). Catalysed by hydroxymethylpyrimidine/phosphomethylpyrimidine kinase: CCOS191_4736.
(3) 4-Amino-2-methyl-5-(phosphooxymethyl)pyrimidine => 4-Amino-5-hydroxymethyl-2-methylpyrimidine diphosphate. Reaction R04509 (CCOS191_4736), as in step 7 of module M00895.
(4) 4-Amino-5-hydroxymethyl-2-methylpyrimidine diphosphate + 4-Methyl-5-(2-phosphooxyethyl)thiazole => Thiamin monophosphate. 4-Amino-5-hydroxymethyl-2-methylpyrimidine diphosphate + 4-Methyl-5-(2-phosphooxyethyl)thiazole <=> Diphosphate + Thiamin monophosphate (R03223, EC 2.5.1.3). Catalysed by thiamine-phosphate pyrophosphorylase: thiE.

Further reactions
* Thiamin monophosphate => Thiamine. Thiamin monophosphate + H2O <=> Thiamine + Orthophosphate (R02135, EC 3.1.3.100). Catalysed by ribosome biogenesis GTPase / thiamine phosphate phosphatase: rsgA (CCOS191_0584).
* Thiamin diphosphate => Thiamin monophosphate. Thiamin diphosphate + H2O <=> Thiamin monophosphate + Orthophosphate (R00615, EC 3.6.1.-). Catalysed by ribosome biogenesis GTPase / thiamine phosphate phosphatase: rsgA.
* Thiamin diphosphate => Thiamin triphosphate. Thiamin diphosphate + ADP <=> Thiamin triphosphate + AMP (R11319, EC 2.7.4.3). Catalysed by adenylate kinase: adk (CCOS191_1152).
* D-Glyceraldehyde 3-phosphate + Pyruvate => 1-Deoxy-D-xylulose 5-phosphate. Pyruvate + D-Glyceraldehyde 3-phosphate <=> 1-Deoxy-D-xylulose 5-phosphate + CO2 (R05636, EC 2.2.1.7). Catalysed by 1-deoxy-D-xylulose-5-phosphate synthase: dxs (CCOS191_4798).
* [Enzyme]-cysteine + L-Cysteine => [Enzyme]-S-sulfanylcysteine. [Enzyme]-cysteine + L-Cysteine <=> [Enzyme]-S-sulfanylcysteine + L-Alanine (R07460, EC 2.8.1.7). Catalysed by cysteine desulfurase: iscS2 (CCOS191_2942), iscS1 (CCOS191_0931).
